A KEGG organism pathway
Organism: Serinicoccus hydrothermalis (Prokaryotes > Bacteria > Actinomycetota > Serinicoccus) (part 1 of 7)
Genes are placed on KEGG's reference pathway by orthology. The organism may not use every step.

Reaction sequence 1:
1) Acetyl-CoA + Oxaloacetate <=> Citrate. Citrate + CoA <=> Acetyl-CoA + H2O + Oxaloacetate (R00351, EC 2.3.3.1, 2.3.3.5). Catalysed by citrate synthase: SGUI_2060, SGUI_2061, SGUI_2994; 2-methylcitrate synthase: SGUI_1802.
2) Citrate <=> Isocitrate. Citrate <=> cis-Aconitate + H2O (R01325, EC 4.2.1.3). Catalysed by aconitate hydratase A / 2-methylisocitrate dehydratase: SGUI_0584. Then: Isocitrate <=> cis-Aconitate + H2O (R01900, EC 4.2.1.3). Catalysed by aconitate hydratase A / 2-methylisocitrate dehydratase: SGUI_0584. Alternatively: Citrate <=> Isocitrate (R01324, EC 4.2.1.3). Catalysed by aconitate hydratase A / 2-methylisocitrate dehydratase: SGUI_0584.
3) Isocitrate <=> 2-Oxoglutarate. Isocitrate + NADP+ <=> Oxalosuccinate + NADPH + H+ (R01899, EC 1.1.1.42). Catalysed by isocitrate dehydrogenase: SGUI_2978. Then: Oxalosuccinate <=> 2-Oxoglutarate + CO2 (R00268, EC 1.1.1.42). Catalysed by isocitrate dehydrogenase: SGUI_2978. Alternatively: Isocitrate + NADP+ <=> 2-Oxoglutarate + CO2 + NADPH + H+ (R00267, EC 1.1.1.42). Catalysed by isocitrate dehydrogenase: SGUI_2978.
4) 2-Oxoglutarate + Enzyme N6-(lipoyl)lysine => [Dihydrolipoyllysine-residue succinyltransferase] S-succinyldihydrolipoyllysine. 2-Oxoglutarate + Thiamin diphosphate <=> 3-Carboxy-1-hydroxypropyl-ThPP + CO2 (R00621, EC 1.2.4.2). Catalysed by multifunctional 2-oxoglutarate metabolism enzyme: SGUI_1274. Then: 3-Carboxy-1-hydroxypropyl-ThPP + Enzyme N6-(lipoyl)lysine <=> [Dihydrolipoyllysine-residue succinyltransferase] S-succinyldihydrolipoyllysine + Thiamin diphosphate (R03316, EC 1.2.4.2). Catalysed by multifunctional 2-oxoglutarate metabolism enzyme: SGUI_1274. Alternatively: 2-Oxoglutarate + Enzyme N6-(lipoyl)lysine <=> [Dihydrolipoyllysine-residue succinyltransferase] S-succinyldihydrolipoyllysine + CO2 (R01700, EC 1.2.4.2). Catalysed by multifunctional 2-oxoglutarate metabolism enzyme: SGUI_1274.
5) [Dihydrolipoyllysine-residue succinyltransferase] S-succinyldihydrolipoyllysine => Succinyl-CoA + Enzyme N6-(dihydrolipoyl)lysine. Succinyl-CoA + Enzyme N6-(dihydrolipoyl)lysine <=> CoA + [Dihydrolipoyllysine-residue succinyltransferase] S-succinyldihydrolipoyllysine (R02570, EC 2.3.1.61). Catalysed by multifunctional 2-oxoglutarate metabolism enzyme: SGUI_1274.
6) Enzyme N6-(dihydrolipoyl)lysine <=> Enzyme N6-(lipoyl)lysine. Enzyme N6-(dihydrolipoyl)lysine + NAD+ <=> Enzyme N6-(lipoyl)lysine + NADH + H+ (R07618, EC 1.8.1.4). Catalysed by dihydrolipoyl dehydrogenase: SGUI_2549.
  Alternative to steps 4-5: 2-Oxoglutarate <=> Succinyl-CoA. 2 Reduced ferredoxin + Succinyl-CoA + CO2 + 2 H+ <=> 2 Oxidized ferredoxin + 2-Oxoglutarate + CoA (R01197, EC 1.2.7.11, 1.2.7.3). Catalysed by 2-oxoglutarate/2-oxoacid ferredoxin oxidoreductase subunit alpha: SGUI_2804; 2-oxoglutarate/2-oxoacid ferredoxin oxidoreductase subunit beta: SGUI_2803.
7) Succinyl-CoA <=> Succinate. ATP + Succinate + CoA <=> ADP + Orthophosphate + Succinyl-CoA (R00405, EC 6.2.1.5). Catalysed by succinyl-CoA synthetase alpha subunit: SGUI_3073; succinyl-CoA synthetase beta subunit: SGUI_3072.
8) Succinate <=> Fumarate. Quinone + Succinate <=> Hydroquinone + Fumarate (R02164, EC 1.3.5.1). Catalysed by succinate dehydrogenase flavoprotein subunit: SGUI_1366; succinate dehydrogenase iron-sulfur subunit: SGUI_1365; succinate dehydrogenase cytochrome b subunit: SGUI_1367.
9) Fumarate <=> (S)-Malate. (S)-Malate <=> Fumarate + H2O (R01082, EC 4.2.1.2). Catalysed by fumarate hydratase, class II: SGUI_0063.
10) (S)-Malate <=> Oxaloacetate. (S)-Malate + NAD+ <=> Oxaloacetate + NADH + H+ (R00342, EC 1.1.1.37). Catalysed by malate dehydrogenase: SGUI_3084.

Reaction sequence 2:
1) beta-D-Glucose 6-phosphate <=> D-Glucono-1,5-lactone 6-phosphate. beta-D-Glucose 6-phosphate + NADP+ <=> D-Glucono-1,5-lactone 6-phosphate + NADPH + H+ (R02736, EC 1.1.1.363, 1.1.1.49). Catalysed by glucose-6-phosphate 1-dehydrogenase: SGUI_0254, SGUI_0890, SGUI_2275. Alternatively: beta-D-Glucose 6-phosphate + NAD+ <=> D-Glucono-1,5-lactone 6-phosphate + NADH + H+ (R10907, EC 1.1.1.363). Catalysed by glucose-6-phosphate 1-dehydrogenase: SGUI_0254, SGUI_0890, SGUI_2275.
2) D-Glucono-1,5-lactone 6-phosphate <=> 6-Phospho-D-gluconate. D-Glucono-1,5-lactone 6-phosphate + H2O <=> 6-Phospho-D-gluconate (R02035, EC 3.1.1.31). Catalysed by 6-phosphogluconolactonase: SGUI_2051.
3) 6-Phospho-D-gluconate <=> D-Ribulose 5-phosphate. 6-Phospho-D-gluconate + NADP+ <=> D-Ribulose 5-phosphate + CO2 + NADPH + H+ (R01528, EC 1.1.1.44). Catalysed by 6-phosphogluconate dehydrogenase: SGUI_1870, SGUI_3206. Alternatively: 6-Phospho-D-gluconate + NAD+ <=> D-Ribulose 5-phosphate + CO2 + NADH + H+ (R10221, EC 1.1.1.343). Catalysed by 6-phosphogluconate dehydrogenase: SGUI_1870, SGUI_3206.
4) D-Ribulose 5-phosphate <=> D-Xylulose 5-phosphate (R01529, EC 5.1.3.1). Catalysed by ribulose-phosphate 3-epimerase: SGUI_0209.
5) From the product of step 3: D-Ribulose 5-phosphate <=> D-Ribose 5-phosphate. D-Ribose 5-phosphate <=> D-Ribulose 5-phosphate (R01056, EC 5.3.1.6). Catalysed by ribose 5-phosphate isomerase B: SGUI_1120.
6) D-Ribose 5-phosphate + D-Xylulose 5-phosphate <=> Sedoheptulose 7-phosphate + D-Glyceraldehyde 3-phosphate. Sedoheptulose 7-phosphate + D-Glyceraldehyde 3-phosphate <=> D-Ribose 5-phosphate + D-Xylulose 5-phosphate (R01641, EC 2.2.1.1). Catalysed by transketolase: SGUI_0257.
7) Sedoheptulose 7-phosphate + D-Glyceraldehyde 3-phosphate <=> D-Erythrose 4-phosphate + D-Fructose 6-phosphate (R08575, EC 2.2.1.2). Catalysed by transaldolase: SGUI_0256.
8) D-Erythrose 4-phosphate + D-Xylulose 5-phosphate <=> D-Fructose 6-phosphate + D-Glyceraldehyde 3-phosphate. D-Fructose 6-phosphate + D-Glyceraldehyde 3-phosphate <=> D-Erythrose 4-phosphate + D-Xylulose 5-phosphate (R01067, EC 2.2.1.1). Catalysed by transketolase: SGUI_0257.
9) D-Fructose 6-phosphate <=> alpha-D-Glucose 6-phosphate. alpha-D-Glucose 6-phosphate <=> D-Fructose 6-phosphate (R13199, EC 5.3.1.9). Catalysed by glucose-6-phosphate isomerase: SGUI_0255.
10) alpha-D-Glucose 6-phosphate <=> beta-D-Glucose 6-phosphate (R02739, EC 5.1.3.15, 5.3.1.9). Catalysed by glucose-6-phosphate 1-epimerase: SGUI_0361; glucose-6-phosphate isomerase: SGUI_0255.

Reaction sequence 3:
1) Pyruvate <=> (S)-2-Acetolactate. (S)-2-Acetolactate + CO2 <=> 2 Pyruvate (R00226, EC 2.2.1.6). Catalysed by acetolactate synthase I/II/III large subunit: SGUI_0712, SGUI_2552; acetolactate synthase I/III small subunit: SGUI_2553.
2) (S)-2-Acetolactate <=> 3-Hydroxy-3-methyl-2-oxobutanoic acid (R05071, EC 1.1.1.86). Catalysed by ketol-acid reductoisomerase: SGUI_1191, SGUI_2554.
3) 3-Hydroxy-3-methyl-2-oxobutanoic acid => (R)-2,3-Dihydroxy-3-methylbutanoate. (R)-2,3-Dihydroxy-3-methylbutanoate + NADP+ <=> 3-Hydroxy-3-methyl-2-oxobutanoic acid + NADPH + H+ (R04440, EC 1.1.1.86). Catalysed by ketol-acid reductoisomerase: SGUI_1191, SGUI_2554.
  Alternative to steps 2-3: (S)-2-Acetolactate => (R)-2,3-Dihydroxy-3-methylbutanoate. (R)-2,3-Dihydroxy-3-methylbutanoate + NADP+ <=> (S)-2-Acetolactate + NADPH + H+ (R04439, EC 1.1.1.86). Catalysed by ketol-acid reductoisomerase: SGUI_1191, SGUI_2554.
4) (R)-2,3-Dihydroxy-3-methylbutanoate <=> 3-Methyl-2-oxobutanoic acid. (R)-2,3-Dihydroxy-3-methylbutanoate <=> 3-Methyl-2-oxobutanoic acid + H2O (R04441, EC 4.2.1.9). Catalysed by dihydroxy-acid dehydratase: SGUI_2555.
5) 3-Methyl-2-oxobutanoic acid <=> L-Valine. L-Valine + 2-Oxoglutarate <=> 3-Methyl-2-oxobutanoic acid + L-Glutamate (R01214, EC 2.6.1.42). Catalysed by branched-chain amino acid aminotransferase: SGUI_0467, SGUI_1190, SGUI_1579.
6) New starting compound: 2-Oxobutanoate <=> (S)-2-Aceto-2-hydroxybutanoate. Pyruvate + 2-Oxobutanoate <=> (S)-2-Aceto-2-hydroxybutanoate + CO2 (R08648, EC 2.2.1.6). Catalysed by acetolactate synthase I/II/III large subunit: SGUI_0712, SGUI_2552; acetolactate synthase I/III small subunit: SGUI_2553.
7) (S)-2-Aceto-2-hydroxybutanoate <=> (R)-3-Hydroxy-3-methyl-2-oxopentanoate (R05069, EC 1.1.1.86). Catalysed by ketol-acid reductoisomerase: SGUI_1191, SGUI_2554.
8) (R)-3-Hydroxy-3-methyl-2-oxopentanoate => (R)-2,3-Dihydroxy-3-methylpentanoate. (R)-2,3-Dihydroxy-3-methylpentanoate + NADP+ <=> (R)-3-Hydroxy-3-methyl-2-oxopentanoate + NADPH + H+ (R05068, EC 1.1.1.86). Catalysed by ketol-acid reductoisomerase: SGUI_1191, SGUI_2554.
9) (R)-2,3-Dihydroxy-3-methylpentanoate <=> (S)-3-Methyl-2-oxopentanoic acid. (R)-2,3-Dihydroxy-3-methylpentanoate <=> (S)-3-Methyl-2-oxopentanoic acid + H2O (R05070, EC 4.2.1.9). Catalysed by dihydroxy-acid dehydratase: SGUI_2555.
10) (S)-3-Methyl-2-oxopentanoic acid <=> L-Isoleucine. L-Isoleucine + 2-Oxoglutarate <=> (S)-3-Methyl-2-oxopentanoic acid + L-Glutamate (R02199, EC 2.6.1.42). Catalysed by branched-chain amino acid aminotransferase: SGUI_0467, SGUI_1190, SGUI_1579.

Reaction sequence 4:
1) 5-Phospho-alpha-D-ribose 1-diphosphate + L-Glutamine <=> 5-Phosphoribosylamine. 5-Phosphoribosylamine + Diphosphate + L-Glutamate <=> L-Glutamine + 5-Phospho-alpha-D-ribose 1-diphosphate + H2O (R01072, EC 2.4.2.14). Catalysed by amidophosphoribosyltransferase: SGUI_2523.
2) 5-Phosphoribosylamine <=> 5'-Phosphoribosylglycinamide. ATP + 5-Phosphoribosylamine + Glycine <=> ADP + Orthophosphate + 5'-Phosphoribosylglycinamide (R04144, EC 6.3.4.13). Catalysed by phosphoribosylamine---glycine ligase: SGUI_1525.
3) 5'-Phosphoribosylglycinamide <=> 5'-Phosphoribosyl-N-formylglycinamide. 10-Formyltetrahydrofolate + 5'-Phosphoribosylglycinamide <=> Tetrahydrofolate + 5'-Phosphoribosyl-N-formylglycinamide (R04325, EC 2.1.2.2). Catalysed by phosphoribosylglycinamide formyltransferase 1: SGUI_3076.
4) 5'-Phosphoribosyl-N-formylglycinamide <=> 2-(Formamido)-N1-(5'-phosphoribosyl)acetamidine. ATP + 5'-Phosphoribosyl-N-formylglycinamide + L-Glutamine + H2O <=> ADP + Orthophosphate + 2-(Formamido)-N1-(5'-phosphoribosyl)acetamidine + L-Glutamate (R04463, EC 6.3.5.3). Catalysed by phosphoribosylformylglycinamidine synthase: SGUI_1527.
5) 2-(Formamido)-N1-(5'-phosphoribosyl)acetamidine <=> Aminoimidazole ribotide. ATP + 2-(Formamido)-N1-(5'-phosphoribosyl)acetamidine <=> ADP + Orthophosphate + Aminoimidazole ribotide (R04208, EC 6.3.3.1). Catalysed by phosphoribosylformylglycinamidine cyclo-ligase: SGUI_2525.
6) Aminoimidazole ribotide <=> 5-Carboxyamino-1-(5-phospho-D-ribosyl)imidazole. ATP + Aminoimidazole ribotide + HCO3- <=> ADP + Orthophosphate + 5-Carboxyamino-1-(5-phospho-D-ribosyl)imidazole (R07404, EC 6.3.4.18). Catalysed by 5-(carboxyamino)imidazole ribonucleotide synthase: SGUI_1044.
7) 5-Carboxyamino-1-(5-phospho-D-ribosyl)imidazole <=> 1-(5-Phospho-D-ribosyl)-5-amino-4-imidazolecarboxylate (R07405, EC 5.4.99.18). Catalysed by 5-(carboxyamino)imidazole ribonucleotide mutase: SGUI_1043.
8) 1-(5-Phospho-D-ribosyl)-5-amino-4-imidazolecarboxylate <=> 1-(5'-Phosphoribosyl)-5-amino-4-(N-succinocarboxamide)-imidazole. ATP + 1-(5-Phospho-D-ribosyl)-5-amino-4-imidazolecarboxylate + L-Aspartate <=> ADP + Orthophosphate + 1-(5'-Phosphoribosyl)-5-amino-4-(N-succinocarboxamide)-imidazole (R04591, EC 6.3.2.6). Catalysed by phosphoribosylaminoimidazole-succinocarboxamide synthase: SGUI_1526.
9) 1-(5'-Phosphoribosyl)-5-amino-4-(N-succinocarboxamide)-imidazole <=> 1-(5'-Phosphoribosyl)-5-amino-4-imidazolecarboxamide. 1-(5'-Phosphoribosyl)-5-amino-4-(N-succinocarboxamide)-imidazole <=> Fumarate + 1-(5'-Phosphoribosyl)-5-amino-4-imidazolecarboxamide (R04559, EC 4.3.2.2). Catalysed by adenylosuccinate lyase: SGUI_1649.
10) 1-(5'-Phosphoribosyl)-5-amino-4-imidazolecarboxamide <=> 1-(5'-Phosphoribosyl)-5-formamido-4-imidazolecarboxamide. 10-Formyltetrahydrofolate + 1-(5'-Phosphoribosyl)-5-amino-4-imidazolecarboxamide <=> Tetrahydrofolate + 1-(5'-Phosphoribosyl)-5-formamido-4-imidazolecarboxamide (R04560, EC 2.1.2.3). Catalysed by phosphoribosylaminoimidazolecarboxamide formyltransferase / IMP cyclohydrolase: SGUI_3078.
11) 1-(5'-Phosphoribosyl)-5-formamido-4-imidazolecarboxamide <=> IMP. IMP + H2O <=> 1-(5'-Phosphoribosyl)-5-formamido-4-imidazolecarboxamide (R01127, EC 3.5.4.10). Catalysed by phosphoribosylaminoimidazolecarboxamide formyltransferase / IMP cyclohydrolase: SGUI_3078.

Reaction sequence 5:
1) alpha-D-Glucose <=> alpha-D-Glucose 6-phosphate. ATP + alpha-D-Glucose <=> ADP + alpha-D-Glucose 6-phosphate (R01786, EC 2.7.1.2). Catalysed by glucokinase: SGUI_0814, SGUI_0815. Alternatively: Polyphosphate + alpha-D-Glucose <=> Polyphosphate + alpha-D-Glucose 6-phosphate (R02189, EC 2.7.1.63). Catalysed by polyphosphate glucokinase: SGUI_0133.
2) alpha-D-Glucose 6-phosphate <=> D-Fructose 6-phosphate. Reaction R13199 (SGUI_0255), as in step 9 of reaction sequence 2.
3) D-Fructose 6-phosphate <=> D-Fructose 1,6-bisphosphate. ATP + D-Fructose 6-phosphate <=> ADP + D-Fructose 1,6-bisphosphate (R00756, EC 2.7.1.11). Catalysed by ATP-dependent phosphofructokinase / diphosphate-dependent phosphofructokinase: SGUI_2267.
4) D-Fructose 1,6-bisphosphate <=> Glycerone phosphate + D-Glyceraldehyde 3-phosphate (R01068, EC 4.1.2.13). Catalysed by fructose-bisphosphate aldolase, class II: SGUI_1539.
5) Glycerone phosphate <=> D-Glyceraldehyde 3-phosphate. D-Glyceraldehyde 3-phosphate <=> Glycerone phosphate (R01015, EC 5.3.1.1). Catalysed by triosephosphate isomerase (TIM): SGUI_0250.
6) D-Glyceraldehyde 3-phosphate <=> 3-Phospho-D-glyceroyl phosphate. D-Glyceraldehyde 3-phosphate + Orthophosphate + NAD+ <=> 3-Phospho-D-glyceroyl phosphate + NADH + H+ (R01061, EC 1.2.1.12). Catalysed by glyceraldehyde 3-phosphate dehydrogenase (phosphorylating): SGUI_0248.
7) 3-Phospho-D-glyceroyl phosphate <=> 3-Phospho-D-glycerate. ATP + 3-Phospho-D-glycerate <=> ADP + 3-Phospho-D-glyceroyl phosphate (R01512, EC 2.7.2.3). Catalysed by phosphoglycerate kinase: SGUI_0249.
8) 3-Phospho-D-glycerate <=> 2-Phospho-D-glycerate. 2-Phospho-D-glycerate <=> 3-Phospho-D-glycerate (R01518, EC 5.4.2.11). Catalysed by 2,3-bisphosphoglycerate-dependent phosphoglycerate mutase: SGUI_2605.
9) 2-Phospho-D-glycerate <=> Phosphoenolpyruvate. 2-Phospho-D-glycerate <=> Phosphoenolpyruvate + H2O (R00658, EC 4.2.1.11). Catalysed by enolase 1/2/3: SGUI_1331.
10) Phosphoenolpyruvate <=> Pyruvate. ATP + Pyruvate <=> ADP + Phosphoenolpyruvate (R00200, EC 2.7.1.40). Catalysed by pyruvate kinase: SGUI_0223.

Reaction sequence 6:
1) 5-Phospho-alpha-D-ribose 1-diphosphate <=> 1-(5-Phospho-D-ribosyl)-ATP. 1-(5-Phospho-D-ribosyl)-ATP + Diphosphate <=> ATP + 5-Phospho-alpha-D-ribose 1-diphosphate (R01071, EC 2.4.2.17). Catalysed by ATP phosphoribosyltransferase: SGUI_0432.
2) 1-(5-Phospho-D-ribosyl)-ATP <=> Phosphoribosyl-AMP. 1-(5-Phospho-D-ribosyl)-ATP + H2O <=> Phosphoribosyl-AMP + Diphosphate (R04035, EC 3.6.1.31). Catalysed by phosphoribosyl-AMP cyclohydrolase / phosphoribosyl-ATP pyrophosphohydrolase: SGUI_0425.
3) Phosphoribosyl-AMP <=> 5-(5-Phospho-D-ribosylaminoformimino)-1-(5-phosphoribosyl)-imidazole-4-carboxamide. Phosphoribosyl-AMP + H2O <=> 5-(5-Phospho-D-ribosylaminoformimino)-1-(5-phosphoribosyl)-imidazole-4-carboxamide (R04037, EC 3.5.4.19). Catalysed by phosphoribosyl-AMP cyclohydrolase / phosphoribosyl-ATP pyrophosphohydrolase: SGUI_0425.
4) 5-(5-Phospho-D-ribosylaminoformimino)-1-(5-phosphoribosyl)-imidazole-4-carboxamide <=> N-(5'-Phospho-D-1'-ribulosylformimino)-5-amino-1-(5''-phospho-D-ribosyl)-4-imidazolecarboxamide (R04640, EC 5.3.1.16). Catalysed by phosphoribosylformimino-5-aminoimidazole carboxamide ribotide isomerase: SGUI_0427; phosphoribosyl isomerase A: SGUI_0141.
5) N-(5'-Phospho-D-1'-ribulosylformimino)-5-amino-1-(5''-phospho-D-ribosyl)-4-imidazolecarboxamide <=> D-erythro-1-(Imidazol-4-yl)glycerol 3-phosphate. N-(5'-Phospho-D-1'-ribulosylformimino)-5-amino-1-(5''-phospho-D-ribosyl)-4-imidazolecarboxamide + L-Glutamine <=> D-erythro-1-(Imidazol-4-yl)glycerol 3-phosphate + 1-(5'-Phosphoribosyl)-5-amino-4-imidazolecarboxamide + L-Glutamate (R04558, EC 4.3.2.10). Catalysed by imidazole glycerol-phosphate synthase subunit HisF: SGUI_0426; imidazole glycerol-phosphate synthase subunit HisH: SGUI_0428.
6) D-erythro-1-(Imidazol-4-yl)glycerol 3-phosphate <=> 3-(Imidazol-4-yl)-2-oxopropyl phosphate. D-erythro-1-(Imidazol-4-yl)glycerol 3-phosphate <=> 3-(Imidazol-4-yl)-2-oxopropyl phosphate + H2O (R03457, EC 4.2.1.19). Catalysed by imidazoleglycerol-phosphate dehydratase / histidinol-phosphatase: SGUI_0429.
7) 3-(Imidazol-4-yl)-2-oxopropyl phosphate <=> L-Histidinol phosphate. L-Histidinol phosphate + 2-Oxoglutarate <=> 3-(Imidazol-4-yl)-2-oxopropyl phosphate + L-Glutamate (R03243, EC 2.6.1.9). Catalysed by histidinol-phosphate aminotransferase: SGUI_0430, SGUI_2145, SGUI_2450.
8) L-Histidinol phosphate <=> L-Histidinol. L-Histidinol phosphate + H2O <=> L-Histidinol + Orthophosphate (R03013, EC 3.1.3.15). Catalysed by imidazoleglycerol-phosphate dehydratase / histidinol-phosphatase: SGUI_0429; histidinol-phosphatase: SGUI_3035.
9) L-Histidinol <=> L-Histidinal. L-Histidinol + NAD+ <=> L-Histidinal + NADH + H+ (R03012, EC 1.1.1.23). Catalysed by histidinol dehydrogenase: SGUI_0431.
10) L-Histidinal <=> L-Histidine. L-Histidinal + H2O + NAD+ <=> L-Histidine + NADH + H+ (R01163, EC 1.1.1.23). Catalysed by histidinol dehydrogenase: SGUI_0431.

Reaction sequence 7:
1) Cob(II)yrinate a,c diamide <=> Adenosyl cobyrinate a,c diamide. 2 ATP + 2 Cob(II)yrinate a,c diamide + [Reduced NADPH---hemoprotein reductase] <=> 2 Triphosphate + 2 Adenosyl cobyrinate a,c diamide + [Oxidized NADPH---hemoprotein reductase] (R12184, EC 2.5.1.17). Catalysed by cob(I)alamin adenosyltransferase: SGUI_1244; cob(I)alamin adenosyltransferase: SGUI_2141.
2) Adenosyl cobyrinate a,c diamide <=> Adenosyl cobyrinate hexaamide. Adenosyl cobyrinate a,c diamide + 4 L-Glutamine + 4 ATP + 4 H2O <=> Adenosyl cobyrinate hexaamide + 4 L-Glutamate + 4 Orthophosphate + 4 ADP (R05225, EC 6.3.5.10). Catalysed by adenosylcobyric acid synthase: SGUI_2140.
3) Adenosyl cobyrinate hexaamide <=> Adenosyl cobinamide. ATP + Adenosyl cobyrinate hexaamide + (R)-1-Aminopropan-2-ol <=> ADP + Orthophosphate + Adenosyl cobinamide (R07302, EC 6.3.1.10). Catalysed by adenosylcobinamide-phosphate synthase: SGUI_2138.
4) Adenosyl cobinamide <=> Adenosyl cobinamide phosphate. Adenosyl cobinamide + ATP <=> Adenosyl cobinamide phosphate + ADP (R05221, EC 2.7.1.156). Catalysed by adenosylcobinamide kinase / adenosylcobinamide-phosphate guanylyltransferase: SGUI_0840, SGUI_2137. Alternatively: Adenosyl cobinamide + GTP <=> Adenosyl cobinamide phosphate + GDP (R06558, EC 2.7.1.156). Catalysed by adenosylcobinamide kinase / adenosylcobinamide-phosphate guanylyltransferase: SGUI_0840, SGUI_2137.
  Alternative to steps 3-4: Adenosyl cobyrinate hexaamide <=> Adenosyl cobinamide phosphate. Adenosyl cobyrinate hexaamide + D-1-Aminopropan-2-ol O-phosphate + ATP <=> Adenosyl cobinamide phosphate + ADP + Orthophosphate (R06529, EC 6.3.1.10). Catalysed by adenosylcobinamide-phosphate synthase: SGUI_2138.
5) Adenosyl cobinamide phosphate <=> Adenosine-GDP-cobinamide. Adenosyl cobinamide phosphate + GTP <=> Adenosine-GDP-cobinamide + Diphosphate (R05222, EC 2.7.7.62). Catalysed by adenosylcobinamide kinase / adenosylcobinamide-phosphate guanylyltransferase: SGUI_0840, SGUI_2137.
6) New starting compound: Dimethylbenzimidazole <=> N1-(5-Phospho-alpha-D-ribosyl)-5,6-dimethylbenzimidazole. Nicotinate D-ribonucleotide + Dimethylbenzimidazole <=> Nicotinate + N1-(5-Phospho-alpha-D-ribosyl)-5,6-dimethylbenzimidazole + H+ (R04148, EC 2.4.2.21). Catalysed by nicotinate-nucleotide--dimethylbenzimidazole phosphoribosyltransferase: SGUI_2136.
7) N1-(5-Phospho-alpha-D-ribosyl)-5,6-dimethylbenzimidazole <=> alpha-Ribazole. N1-(5-Phospho-alpha-D-ribosyl)-5,6-dimethylbenzimidazole + H2O <=> alpha-Ribazole + Orthophosphate (R04594, EC 3.1.3.73). Catalysed by ribonuclease H / adenosylcobalamin/alpha-ribazole phosphatase: SGUI_0124.
8) Adenosine-GDP-cobinamide + alpha-Ribazole <=> Cobamide coenzyme. Cobamide coenzyme + GMP <=> Adenosine-GDP-cobinamide + alpha-Ribazole (R05223, EC 2.7.8.26). Catalysed by adenosylcobinamide-GDP ribazoletransferase: SGUI_2135.

Reaction sequence 8 (genes listed for only part of it):
1) L-Aspartate <=> 4-Phospho-L-aspartate. ATP + L-Aspartate <=> ADP + 4-Phospho-L-aspartate (R00480, EC 2.7.2.4). Catalysed by aspartate kinase: SGUI_3155.
2) 4-Phospho-L-aspartate <=> L-Aspartate 4-semialdehyde. L-Aspartate 4-semialdehyde + Orthophosphate + NADP+ <=> 4-Phospho-L-aspartate + NADPH + H+ (R02291, EC 1.2.1.11). Catalysed by aspartate-semialdehyde dehydrogenase: SGUI_3154.
3) L-Aspartate 4-semialdehyde <=> L-Homoserine. L-Homoserine + NAD+ <=> L-Aspartate 4-semialdehyde + NADH + H+ (R01773, EC 1.1.1.3). Catalysed by homoserine dehydrogenase: SGUI_1265. Alternatively: L-Homoserine + NADP+ <=> L-Aspartate 4-semialdehyde + NADPH + H+ (R01775, EC 1.1.1.3). Catalysed by homoserine dehydrogenase: SGUI_1265.
4) L-Homoserine <=> O-Succinyl-L-homoserine. Succinyl-CoA + L-Homoserine <=> CoA + O-Succinyl-L-homoserine (R01777, EC 2.3.1.46). Catalysed by homoserine O-acetyltransferase/O-succinyltransferase: SGUI_0651, SGUI_2539.
5) O-Succinyl-L-homoserine <=> L-Cystathionine. O-Succinyl-L-homoserine + L-Cysteine <=> L-Cystathionine + Succinate (R03260, EC 2.5.1.48). Catalysed by cystathionine gamma-synthase: SGUI_2292.
6) From the product of step 3: L-Homoserine <=> O-Phospho-L-homoserine. ATP + L-Homoserine <=> ADP + O-Phospho-L-homoserine (R01771, EC 2.7.1.39). Catalysed by homoserine kinase: SGUI_1167.
7) O-Phospho-L-homoserine <=> L-Cystathionine. Reaction R13363. No gene is listed for this step.
8) L-Cystathionine <=> L-Homocysteine. L-Cystathionine + H2O <=> L-Homocysteine + Ammonia + Pyruvate (R01286, EC 4.4.1.13). Catalysed by cysteine-S-conjugate beta-lyase: SGUI_2175.
9) L-Homocysteine <=> L-Methionine. 5-Methyltetrahydrofolate + L-Homocysteine <=> Tetrahydrofolate + L-Methionine (R00946, EC 2.1.1.13). Catalysed by 5-methyltetrahydrofolate--homocysteine methyltransferase: SGUI_2588.

Reaction sequence 9:
1) L-Glutamyl-tRNA(Glu) <=> (S)-4-Amino-5-oxopentanoate. L-Glutamyl-tRNA(Glu) + NADPH + H+ <=> (S)-4-Amino-5-oxopentanoate + tRNA(Glu) + NADP+ (R04109, EC 1.2.1.70). Catalysed by glutamyl-tRNA reductase: SGUI_1430.
2) (S)-4-Amino-5-oxopentanoate <=> 5-Aminolevulinate. 5-Aminolevulinate <=> (S)-4-Amino-5-oxopentanoate (R02272, EC 5.4.3.8). Catalysed by glutamate-1-semialdehyde 2,1-aminomutase: SGUI_1425.
3) 5-Aminolevulinate <=> Porphobilinogen. 2 5-Aminolevulinate <=> Porphobilinogen + 2 H2O (R00036, EC 4.2.1.24). Catalysed by porphobilinogen synthase: SGUI_1427.
4) Porphobilinogen <=> Hydroxymethylbilane. 4 Porphobilinogen + H2O <=> Hydroxymethylbilane + 4 Ammonia (R00084, EC 2.5.1.61). Catalysed by hydroxymethylbilane synthase: SGUI_1429.
5) Hydroxymethylbilane <=> Uroporphyrinogen III. Hydroxymethylbilane <=> Uroporphyrinogen III + H2O (R03165, EC 4.2.1.75). Catalysed by uroporphyrinogen III methyltransferase / synthase: SGUI_1428.
6) Uroporphyrinogen III <=> Coproporphyrinogen III. Uroporphyrinogen III <=> Coproporphyrinogen III + 4 CO2 (R03197, EC 4.1.1.37). Catalysed by uroporphyrinogen decarboxylase: SGUI_0522.
7) Coproporphyrinogen III <=> Coproporphyrin III. Coproporphyrinogen III + 3 Oxygen <=> Coproporphyrin III + 3 Hydrogen peroxide (R04178, EC 1.3.3.15). Catalysed by protoporphyrinogen/coproporphyrinogen III oxidase: SGUI_0520.
8) Coproporphyrin III <=> Fe-coproporphyrin III. Fe-coproporphyrin III + 2 H+ <=> Coproporphyrin III + Fe2+ (R11329, EC 4.99.1.9). Catalysed by protoporphyrin/coproporphyrin ferrochelatase: SGUI_0592.
9) Fe-coproporphyrin III <=> Heme. Fe-coproporphyrin III + 2 Hydrogen peroxide <=> Heme + 2 CO2 + 4 H2O (R11522, EC 1.3.98.5). Catalysed by hydrogen peroxide-dependent heme synthase: SGUI_0519.

Reaction sequence 10:
1) ADP <=> dADP. dADP + Thioredoxin disulfide + H2O <=> Thioredoxin + ADP (R02017, EC 1.17.4.1). Catalysed by ribonucleoside-diphosphate reductase alpha chain: SGUI_0534, SGUI_0947; ribonucleoside-diphosphate reductase beta chain: SGUI_0535.
2) dADP <=> dATP. ATP + dADP <=> ADP + dATP (R01137, EC 2.7.4.6). Catalysed by nucleoside-diphosphate kinase: SGUI_1088.
3) New starting compound: GDP <=> dGDP. dGDP + Thioredoxin disulfide + H2O <=> GDP + Thioredoxin (R02019, EC 1.17.4.1). Catalysed by ribonucleoside-diphosphate reductase alpha chain: SGUI_0534, SGUI_0947; ribonucleoside-diphosphate reductase beta chain: SGUI_0535.
4) dGDP <=> dGTP. ATP + dGDP <=> ADP + dGTP (R01857, EC 2.7.4.6). Catalysed by nucleoside-diphosphate kinase: SGUI_1088.
5) New starting compound: CDP <=> dCDP. dCDP + Thioredoxin disulfide + H2O <=> Thioredoxin + CDP (R02024, EC 1.17.4.1). Catalysed by ribonucleoside-diphosphate reductase alpha chain: SGUI_0534, SGUI_0947; ribonucleoside-diphosphate reductase beta chain: SGUI_0535.
6) dCDP <=> dCTP. ATP + dCDP <=> ADP + dCTP (R02326, EC 2.7.4.6). Catalysed by nucleoside-diphosphate kinase: SGUI_1088.
7) New starting compound: UDP <=> dUDP. dUDP + Thioredoxin disulfide + H2O <=> Thioredoxin + UDP (R02018, EC 1.17.4.1). Catalysed by ribonucleoside-diphosphate reductase alpha chain: SGUI_0534, SGUI_0947; ribonucleoside-diphosphate reductase beta chain: SGUI_0535.
8) dUDP <=> dUTP. ATP + dUDP <=> ADP + dUTP (R02331, EC 2.7.4.6). Catalysed by nucleoside-diphosphate kinase: SGUI_1088.

Reaction sequence 11:
1) L-Glutamyl-tRNA(Glu) <=> (S)-4-Amino-5-oxopentanoate. Reaction R04109 (SGUI_1430), as in step 1 of reaction sequence 9.
2) (S)-4-Amino-5-oxopentanoate <=> 5-Aminolevulinate. Reaction R02272 (SGUI_1425), as in step 2 of reaction sequence 9.
3) 5-Aminolevulinate <=> Porphobilinogen. Reaction R00036 (SGUI_1427), as in step 3 of reaction sequence 9.
4) Porphobilinogen <=> Hydroxymethylbilane. Reaction R00084 (SGUI_1429), as in step 4 of reaction sequence 9.
5) Hydroxymethylbilane <=> Uroporphyrinogen III. Reaction R03165 (SGUI_1428), as in step 5 of reaction sequence 9.
6) Uroporphyrinogen III <=> Precorrin 2. 2 S-Adenosyl-L-methionine + Uroporphyrinogen III <=> 2 S-Adenosyl-L-homocysteine + Precorrin 2 (R03194, EC 2.1.1.107). Catalysed by uroporphyrin-III C-methyltransferase / precorrin-2 dehydrogenase / sirohydrochlorin ferrochelatase: SGUI_2083; uroporphyrinogen III methyltransferase / synthase: SGUI_1428.
7) Precorrin 2 <=> Sirohydrochlorin. Precorrin 2 + NAD+ <=> Sirohydrochlorin + NADH + H+ (R03947, EC 1.3.1.76). Catalysed by uroporphyrin-III C-methyltransferase / precorrin-2 dehydrogenase / sirohydrochlorin ferrochelatase: SGUI_2083.
8) Sirohydrochlorin <=> Siroheme. Siroheme + 2 H+ <=> Fe2+ + Sirohydrochlorin (R02864, EC 4.99.1.4). Catalysed by uroporphyrin-III C-methyltransferase / precorrin-2 dehydrogenase / sirohydrochlorin ferrochelatase: SGUI_2083.

Reaction sequence 12:
1) D-Fructose 6-phosphate <=> D-Glucosamine 6-phosphate. L-Glutamine + D-Fructose 6-phosphate <=> L-Glutamate + D-Glucosamine 6-phosphate (R00768, EC 2.6.1.16). Catalysed by glutamine---fructose-6-phosphate transaminase (isomerizing): SGUI_1295.
2) D-Glucosamine 6-phosphate <=> alpha-D-Glucosamine 1-phosphate. alpha-D-Glucosamine 1-phosphate <=> D-Glucosamine 6-phosphate (R02060, EC 5.4.2.10). Catalysed by phosphoglucosamine mutase: SGUI_2941.
3) alpha-D-Glucosamine 1-phosphate <=> N-Acetyl-alpha-D-glucosamine 1-phosphate. Acetyl-CoA + alpha-D-Glucosamine 1-phosphate <=> CoA + N-Acetyl-alpha-D-glucosamine 1-phosphate (R05332, EC 2.3.1.157). Catalysed by bifunctional UDP-N-acetylglucosamine pyrophosphorylase / glucosamine-1-phosphate N-acetyltransferase: SGUI_1344.
4) N-Acetyl-alpha-D-glucosamine 1-phosphate <=> UDP-N-acetyl-alpha-D-glucosamine. UTP + N-Acetyl-alpha-D-glucosamine 1-phosphate <=> Diphosphate + UDP-N-acetyl-alpha-D-glucosamine (R00416, EC 2.7.7.23). Catalysed by bifunctional UDP-N-acetylglucosamine pyrophosphorylase / glucosamine-1-phosphate N-acetyltransferase: SGUI_1344.
5) UDP-N-acetyl-alpha-D-glucosamine <=> UDP-N-acetyl-3-(1-carboxyvinyl)-D-glucosamine. Phosphoenolpyruvate + UDP-N-acetyl-alpha-D-glucosamine <=> UDP-N-acetyl-3-(1-carboxyvinyl)-D-glucosamine + Orthophosphate (R00660, EC 2.5.1.7). Catalysed by UDP-N-acetylglucosamine 1-carboxyvinyltransferase: SGUI_0525.
6) UDP-N-acetyl-3-(1-carboxyvinyl)-D-glucosamine <=> UDP-N-acetylmuramate. UDP-N-acetylmuramate + NAD+ <=> UDP-N-acetyl-3-(1-carboxyvinyl)-D-glucosamine + NADH + H+ (R03191, EC 1.3.1.98). Catalysed by UDP-N-acetylmuramate dehydrogenase: SGUI_2858. Alternatively: UDP-N-acetylmuramate + NADP+ <=> UDP-N-acetyl-3-(1-carboxyvinyl)-D-glucosamine + NADPH + H+ (R03192, EC 1.3.1.98). Catalysed by UDP-N-acetylmuramate dehydrogenase: SGUI_2858.

Reaction sequence 13 (genes listed for only part of it):
1) Oxaloacetate + Propanoyl-CoA <=> 2-Methylcitrate. 2-Methylcitrate + CoA <=> Propanoyl-CoA + Oxaloacetate + H2O (R00931, EC 2.3.3.5). Catalysed by 2-methylcitrate synthase: SGUI_1802.
2) 2-Methylcitrate <=> 2-Methyl-trans-aconitate. Reaction R11263. No gene is listed for this step.
3) 2-Methyl-trans-aconitate <=> (Z)-But-2-ene-1,2,3-tricarboxylate. Reaction R11264. No gene is listed for this step.

Name of this pathway: Metabolic pathways - Serinicoccus hydrothermalis
KEGG pathway serj01100
Class: Pathway map
